AGORA2 Streptococcus agalactiae GB00909: Thiamine metabolism
Organism: Streptococcus agalactiae GB00909
10 reactions and 18 genes.

1. tRNA uracil 4-sulfurtransferase
   Adenylyl-[ThiS protein] + S-sulfanylcysteine-[IscS protein] + NADPH <-> AMP + HS-[IscS protein] + NADP+ + Thiocarboxy-[ThiS protein]  (cytosol)
   Genes: 1154946.3.163_21.peg

2. thiazole phosphate synthesis
   ATP + L-cysteine + 1-deoxy-D-xylulose 5-phosphate + L-tyrosine -> 4-Hydroxy-benzyl alcohol + 4-Methyl-5-(2-phosphoethyl)-thiazole + L-alanine + AMP + CO2 + H2O + H+ + Diphosphate  (cytosol)
   Genes: unknown genes and (WP_000639603.1 or WP_000638895.1 or WP_000173347.1 or WP_000863501.1 or SAG0355_RS111485) and unknown genes

3. thiamine-phosphate diphosphorylase, EC 2.5.1.3
   2-Methyl-4-amino-5-hydroxymethylpyrimidine diphosphate + 4-Methyl-5-(2-phosphoethyl)-thiazole + H+ -> Diphosphate + Thiamin monophosphate  (cytosol)
   Genes: SAG0355_RS114395

4. thiamine-phosphate kinase, EC 2.7.4.16
   ATP + Thiamin monophosphate -> ADP + Thiamine diphosphate  (cytosol)
   Genes: SAG0355_RS120195 or WP_000241520.1

5. Thiamine-phosphate diphosphorylase
   2-Methyl-4-amino-5-hydroxymethylpyrimidine diphosphate + 4-Methyl-5-[2-(phosphonooxy)ethyl]-1,3-thiazole-2-carboxylate + 2 H+ <-> CO2 + Diphosphate + Thiamin monophosphate  (cytosol)
   Genes: 1154946.3.1313_5.peg

6. Thiamin Pyrophosphokinase (Ec 2.7.6.2)
   ATP + Thiamin -> AMP + H+ + Thiamine diphosphate  (cytosol)
   Genes: SAG0355_RS117540

7. thiaminase, EC 3.5.99.2
   H2O + Thiamin -> 4-Amino-5-hydroxymethyl-2-methylpyrimidine + 4-Methyl-5-(2-hydroxyethyl)-thiazole + H+  (cytosol)
   Genes: SAG0355_RS0110700 or (SAG0355_RS114200 or WP_001263956.1)

8. hydroxymethylpyrimidine kinase (ATP), EC 2.7.1.49
   4-Amino-5-hydroxymethyl-2-methylpyrimidine + ATP -> 4-Amino-2-methyl-5-phosphomethylpyrimidine + ADP + H+  (cytosol)
   Genes: SAG0355_RS114385

9. phosphomethylpyrimidine kinase, EC 2.7.4.7
   4-Amino-2-methyl-5-phosphomethylpyrimidine + ATP -> 2-Methyl-4-amino-5-hydroxymethylpyrimidine diphosphate + ADP  (cytosol)
   Genes: 1154946.3.1315_18.peg

10. hydroxyethylthiazole kinase, EC 2.7.1.50
   4-Methyl-5-(2-hydroxyethyl)-thiazole + ATP -> 4-Methyl-5-(2-phosphoethyl)-thiazole + ADP + H+  (cytosol)
   Genes: SAG0355_RS114390 or WP_000280417.1

Genes: SAG0355_RS114390, WP_000280417.1, SAG0355_RS114385, 1154946.3.1315_18.peg, 1154946.3.163_21.peg, WP_000639603.1, WP_000638895.1, WP_000173347.1, WP_000863501.1, SAG0355_RS111485, SAG0355_RS117540, SAG0355_RS0110700, SAG0355_RS114200, WP_001263956.1, SAG0355_RS120195, WP_000241520.1, SAG0355_RS114395, 1154946.3.1313_5.peg